One subsystem of SyntrophocurvumAlkaliphilum.mdl (vicru93/Community-scale-metabolic-modelling-in-AD), a genome-scale metabolic model of an organism or community that the file does not name: 11 reactions and 19 genes.
The model file names no subsystems; reactions are grouped by the subsystem or pathway that their identifiers have in BiGG, VMH, KEGG or MetaCyc, so a group may be only a fragment of its pathway.

reaction | equation | compartment | EC | gene rule | PMID
1-Deoxy-D-xylulose-5-phosphate isomeroreductase | NADP + 2-C-methyl-D-erythritol4-phosphate <=> NADPH + H+ + 1-deoxy-D-xylulose5-phosphate | cytosol | 1.1.1.267 | REF_Candidatus_Syntrophocurvum_alkaliphilum_rast.CDS.613 and REF_Candidatus_Syntrophocurvum_alkaliphilum_rast.CDS.613_mRNA | -
1-hydroxy-2-methyl-2-(E)-butenyl 4-diphosphate reductase (dmpp) | NADH + H+ + 1-Hydroxy-2-methyl-2-butenyl 4-diphosphate => H2O + NAD + DMAPP | cytosol | 1.17.1.2 | REF_Candidatus_Syntrophocurvum_alkaliphilum_rast.CDS.1255 | -
Isopentenyl-diphosphate delta3-delta2-isomerase | Isopentenyldiphosphate <=> DMAPP | cytosol | 5.3.3.2 | (REF_Candidatus_Syntrophocurvum_alkaliphilum_rast.CDS.720_mRNA and REF_Candidatus_Syntrophocurvum_alkaliphilum_rast.CDS.720) or (REF_Candidatus_Syntrophocurvum_alkaliphilum_rast.CDS.1252 and REF_Candidatus_Syntrophocurvum_alkaliphilum_rast.CDS.1252_mRNA) | -
Dimethylallyl-diphosphate:isopentenyl-diphosphate | Isopentenyldiphosphate + DMAPP => PPi + H+ + Geranyldiphosphate | cytosol | 2.5.1.1 | - | -
Geranyl-diphosphate:isopentenyl-diphosphate geranyltrans-transferase | Isopentenyldiphosphate + Geranyldiphosphate => PPi + H+ + Farnesyldiphosphate | cytosol | 2.5.1.10 | REF_Candidatus_Syntrophocurvum_alkaliphilum_rast.CDS.375_mRNA and REF_Candidatus_Syntrophocurvum_alkaliphilum_rast.CDS.375 | -
(2E,6E)-farnesyl-diphosphate:isopentenyl-diphosphate farnesyltranstransferase (adding 4 isopentenyl units) | 4 Isopentenyldiphosphate + Farnesyldiphosphate => 4 PPi + 4 H+ + all-trans-Heptaprenyl diphosphate | cytosol | 2.5.1.30 | REF_Candidatus_Syntrophocurvum_alkaliphilum_rast.CDS.454 and REF_Candidatus_Syntrophocurvum_alkaliphilum_rast.CDS.1089_mRNA and REF_Candidatus_Syntrophocurvum_alkaliphilum_rast.CDS.1089 and REF_Candidatus_Syntrophocurvum_alkaliphilum_rast.CDS.454_mRNA | -
CTP: 2-C-Methyl-D-erythritol 4-phosphate cytidylyltransferase | CTP + 2-C-methyl-D-erythritol4-phosphate => PPi + 4--cytidine5-diphospho-2-C-methyl-D-erythritol | cytosol | 2.7.7.60 | REF_Candidatus_Syntrophocurvum_alkaliphilum_rast.CDS.2162_mRNA and REF_Candidatus_Syntrophocurvum_alkaliphilum_rast.CDS.2162 | -
ATP:4-(Cytidine 5'-diphospho)-2-C-methyl-D-erythritol 2-phosphotransferase | ATP + 4--cytidine5-diphospho-2-C-methyl-D-erythritol => ADP + H+ + 2-phospho-4--cytidine5-diphospho-2-C-methyl-D-erythritol | cytosol | 2.7.1.148 | REF_Candidatus_Syntrophocurvum_alkaliphilum_rast.CDS.1956_mRNA and REF_Candidatus_Syntrophocurvum_alkaliphilum_rast.CDS.1956 | -
2-Phospho-4-(cytidine 5'-diphospho)-2-C-methyl-D-erythritol CMP-lyase (cyclizing) | 2-phospho-4--cytidine5-diphospho-2-C-methyl-D-erythritol <=> CMP + 2-C-methyl-D-erythritol2-4-cyclodiphosphate | cytosol | 4.6.1.12 | REF_Candidatus_Syntrophocurvum_alkaliphilum_rast.CDS.2163_mRNA and REF_Candidatus_Syntrophocurvum_alkaliphilum_rast.CDS.2163 | -
isopentenyl-diphosphate:NAD(P)+ oxidoreductase | NADPH + H+ + 1-Hydroxy-2-methyl-2-butenyl 4-diphosphate => H2O + NADP + Isopentenyldiphosphate | cytosol | 1.17.1.2 | REF_Candidatus_Syntrophocurvum_alkaliphilum_rast.CDS.1255 | -
PPTT | Isopentenyldiphosphate + pendp => PPi + H+ + all-trans-Hexaprenyl diphosphate | cytosol | 2.5.1.-, 2.5.1.33 | REF_Candidatus_Syntrophocurvum_alkaliphilum_rast.CDS.454 and REF_Candidatus_Syntrophocurvum_alkaliphilum_rast.CDS.1089_mRNA and REF_Candidatus_Syntrophocurvum_alkaliphilum_rast.CDS.1089 and REF_Candidatus_Syntrophocurvum_alkaliphilum_rast.CDS.454_mRNA | -

Subsystem: Terpenoid backbone biosynthesis